Peptidoglycan biosynthesis in Lacticaseibacillus paracasei subsp. paracasei Lpp227
Subsystem of Lactobacillus paracasei subsp. paracasei Lpp227 (Tjmoutinho/Lactobacillus), a genome-scale metabolic model of Lacticaseibacillus paracasei subsp. paracasei Lpp227. It holds 6 reactions and 4 genes.
The model file names no subsystems; reactions are grouped by the subsystem or pathway that their identifiers have in BiGG, VMH, KEGG or MetaCyc, so a group may be only a fragment of its pathway.

- ATP + L-Lysine + UDP-N-acetylmuramoyl-L-alanyl-D-glutamate <=> ADP + Phosphate + H+ + UDP-N-acetylmuramoyl-L-alanyl-D-glutamyl-L-lysine in the cytosol. UDP-N-acetylmuramoyl-L-alanyl-D-glutamate:L-lysine gamma-ligase (ADP-forming) (EC 6.3.2.7), encoded by 1256214_._3_._peg_._1138.
- UDP-N-acetylglucosamine + MurAc(oyl-L-Ala-D-gamma-Glu-L-Lys-D-Ala-D-Ala)-diphospho- undecaprenol <=> UDP + Undecaprenyl-diphospho-N-acetylmuramoyl-(N-acetylglucosamine)-L-alanyl-gamma-D-glutamyl-L-lysyl-D-alanyl-D-alanine in the cytosol. UDP-N-acetyl-D-glucosamine:N-acetyl-alpha-D-muramyl(oyl-L-Ala-gamma-D-Glu-L-Lys-D-Ala-D-Ala)-diphosphoundecaprenol 4-beta-N-acetylglucosaminlytransferase (EC 2.4.1.227), encoded by 1256214_._3_._peg_._2516.
- ATP + NH3 + Undecaprenyl-diphospho-N-acetylmuramoyl-(N-acetylglucosamine)-L-alanyl-gamma-D-glutamyl-L-lysyl-D-alanyl-D-alanine => ADP + Phosphate + H+ + Undecaprenyl-diphospho-N-acetylmuramoyl-(N-acetylglucosamine)-L-alanyl-D-isoglutaminyl-L-lysyl-D-alanyl-D-alanine in the cytosol. Undecaprenyl-diphospho-N-acetylmuramoyl-(N-acetylglucosamine)-L-alanyl-gamma-D-glutamyl-L-lysyl-D-alanyl-D-alanine:ammonia ligase (ADP-forming) (EC 6.3.5.-), encoded by 1256214_._3_._peg_._1622.
- H2O + Bactoprenyl diphosphate => Phosphate + 2 H+ + Undecaprenylphosphate in the cytosol. Undecaprenyl-diphosphate phosphohydrolase (EC 3.6.1.27), encoded by 1256214_._3_._peg_._2196.
- Undecaprenylphosphate + UDP-N-acetylmuramoyl-L-alanyl-D-glutamyl-6-carboxy-L-lysyl-D-alanyl- D-alanine => UMP + Undecaprenyl-diphospho-N-acetylmuramoyl-L-alanyl-D-glutamyl-meso-2-6-diaminopimeloyl-D-alanyl-D-alanine in the cytosol. UDP-N-acetylmuramoyl-L-alanyl-gamma-D-glutamyl-meso-2,6-diaminopimeloyl-D-alanyl-D-alanine:undecaprenyl-phosphate phospho-N-acetylmuramoyl-pentapeptide-transferase (EC 2.7.8.13), no gene assigned.
- UDP-N-acetylglucosamine + Undecaprenyl-diphospho-N-acetylmuramoyl-L-alanyl-D-glutamyl-meso-2-6-diaminopimeloyl-D-alanyl-D-alanine <=> UDP + Undecaprenyl-diphospho-N-acetylmuramoyl--N-acetylglucosamine-L-ala-D-glu-meso-2-6-diaminopimeloyl-D-ala-D-ala in the cytosol. UDP-N-acetyl-D-glucosamine:undecaprenyl-diphospho-N-acetylmuramoyl-L-alanyl-gamma-D-glutamyl-meso-2,6-diaminopimeloyl-D-alanyl-D-alanine 4-beta-N-acetylglucosaminlytransferase (EC 2.4.1.227), encoded by 1256214_._3_._peg_._2516.